One subsystem of AGORA2 Escherichia coli KTE44, a genome-scale metabolic model of Escherichia coli KTE44, version 2.01: 8 reactions and 15 genes.

- 4-Aminobutanal + H2O + NAD+ -> 4-Aminobutanoate + 2 H+ + NADH in the cytosol. Aminobutyraldehyde Dehydrogenase (EC 1.2.1.-, 1.2.1.19, 1.2.1.3), encoded by (WP_000153502.1 or WP_001531029.1) or WGI_RS13895 or (WGI_RS02625 or WP_000799956.1) or WGI_RS14040.
- 4-Aminobutanal + H2O + NADP+ <-> 4-Aminobutanoate + 2 H+ + NADPH in the cytosol. 4-Aminobutyraldehyde:nad[c]+ oxidoreductase (EC 1.2.1.3), encoded by WP_001531029.1 or WP_000153502.1.
- L-aspartate + H+ -> beta-alanine + CO2 in the cytosol. Aspartate 1-Decarboxylase (EC 4.1.1.11, 4.1.1.15), encoded by 1169361.3.613.peg.
- Anserine + H2O <-> 3-Methylhistidine + beta-alanine in the cytosol. beta-Alanyl-N(pai)-methyl-L-histidine hydrolase, encoded by WP_000444561.1.
- beta-Alanopine + H2O + NAD+ <-> beta-alanine + H+ + NADH + Pyruvate in the cytosol. N-(D-1-carboxyethyl)-beta-alanine:NAD+ oxidoreductase(beta-alanine-forming), encoded by WGI_RS21765 or WP_000624375.1.
- H2O + N-Acetyl-beta-alanine <-> Acetate + beta-alanine in the cytosol. N-Acetyl-beta-alanine amidohydrolase, encoded by WP_001326623.1 or WGI_RS18650 or WP_000271153.1.
- beta-Alanyl-CoA <-> H+ + Ammonium + acryloyl-CoA(4-) in the cytosol. beta-Alanyl-CoA cmmonia-lyase, encoded by WGI_RS00050 or WP_001230087.1.
- beta-Aminopropion aldehyde + H2O + NAD+ -> beta-alanine + 2 H+ + NADH in the cytosol. Beta-Aminopropion Aldehyde:NAD+ Oxidoreductase, encoded by (WP_001531029.1 or WP_000153502.1) or WGI_RS14040.

Subsystem: Beta-alanine metabolism